Alternate Carbon Metabolism in Saccharomyces cerevisiae S288C
Subsystem of S. cerevisiae genome-scale model (behzadk/ParaGEM), a genome-scale metabolic model of Saccharomyces cerevisiae S288C. It holds 7 reactions and 10 genes.

1. D-arabinose 1-dehydrogenase (NAD)
   D-arabinose_C5H10O5 + NAD(+)_C21H27N7O14P2 => D-arabinono-1,4-lactone_C5H8O5 + NADH_C21H29N7O14P2  (cytoplasm)
   Genes: ARA2

2. (R,R)-butanediol dehydrogenase
   (R,R)-2,3-Butanediol_C4H10O2 + NAD(+)_C21H27N7O14P2 => (R)-Acetoin_C4H8O2 + NADH_C21H29N7O14P2  (cytoplasm)
   Genes: BDH1

3. 1,6-beta-glucan synthase
   UDPglucose_C15H24N2O17P2 => 1,6-beta-D-Glucan_C18H32O16 + UDP_C9H14N2O12P2  (cytoplasm)
   Genes: SKN1 or KRE6

4. (R)-Lactate:ferricytochrome-c 2-oxidoreductase, EC 1.1.2.4
   D-lactate_C3H6O3 [cytoplasm] + 2 ferricytochrome c [mitochondrion] => pyruvate_C3H4O3 [cytoplasm] + 2 H(+) [mitochondrion] + 2 ferrocytochrome c [mitochondrion]
   Genes: (DLD3 and CYC1) or (DLD2 and CYC1)

5. Endopolygalacturonase (extracellular)
   Pectin <=> D-Galacturonate_C6H10O7  (extracellular)
   Genes: PGU1

6. glucan 1,4-alpha-glucosidase
   glycogen_C24H42O21 => D-Glucose  (cytoplasm)
   Genes: GDB1

7. L-Lactaldehyde:NADP+ 1-oxidoreductase
   NADPH_C21H30N7O17P3 + methylglyoxal_C3H4O2 => L-Lactaldehyde_C3H6O2 + NADP(+)_C21H28N7O17P3  (cytoplasm)
   Genes: GRE2